Cardiolipin Biosynthesis CL(18:1(11Z)/18:3(9Z,12Z,15Z)/18:3(9Z,12Z,15Z)/18:3(9Z,12Z,15Z)) (SMP0099631, PW100654)

Organism: Drosophila melanogaster
Category: Metabolic

Steps
1. NADH + Dihydroxyacetone phosphate + Hydrogen Ion => NAD + Glycerol 3-phosphate; catalysed by Glycerol-3-phosphate dehydrogenase [NAD(+)], cytoplasmic (Gpdh)
2. Glycerol 3-phosphate + cis-Vaccenoyl-CoA => Coenzyme A + LPA(18:1(11Z)/0:0); catalysed by BcDNA.GH07066 (mino)
3. alpha-Linolenoyl-CoA + LPA(18:1(11Z)/0:0) => Coenzyme A + PA(18:1(11Z)/18:3(9Z,12Z,15Z)); catalysed by 1-acyl-sn-glycerol-3-phosphate acyltransferase (Agpat1)
4. Transport: PA(18:1(11Z)/18:3(9Z,12Z,15Z)) [Mitochondrial Outer Membrane] => PA(18:1(11Z)/18:3(9Z,12Z,15Z)) [Mitochondrial Inner Membrane]
5. Cytidine triphosphate + PA(18:1(11Z)/18:3(9Z,12Z,15Z)) => CDP-DG(18:1(11Z)/18:3(9Z,12Z,15Z)) + Pyrophosphate; catalysed by Phosphatidate cytidylyltransferase (CdsA-RA); EC 2.7.7.41
6. CDP-DG(18:1(11Z)/18:3(9Z,12Z,15Z)) + Glycerol 3-phosphate => Cytidine monophosphate + PGP(18:1(11Z)/18:3(9Z,12Z,15Z)); catalysed by CDP-diacylglycerol--glycerol-3-phosphate 3-phosphatidyltransferase (PL D); EC 2.7.8.5
7. Water + PGP(18:1(11Z)/18:3(9Z,12Z,15Z)) => PG(18:1(11Z)/18:3(9Z,12Z,15Z)) + Phosphate; catalysed by Phosphatidylglycerophosphatase and protein-tyrosine phosphatase 1 (PTPMT1)
8. PG(18:1(11Z)/18:3(9Z,12Z,15Z)) + CDP-DG(18:3(9Z,12Z,15Z)/18:3(9Z,12Z,15Z)) => Cytidine monophosphate + CL(18:1(11Z)/18:3(9Z,12Z,15Z)/18:3(9Z,12Z,15Z)/18:3(9Z,12Z,15Z)); catalysed by Probable cardiolipin synthase (CMP-forming) (CLS)

Linked pathways
Glycolysis via Dihydroxyacetone phosphate

Proteins
Phosphatidate cytidylyltransferase (CdsA-RA, B6IDT4); BcDNA.GH07066 (mino, Q9Y137); 1-acyl-sn-glycerol-3-phosphate acyltransferase (Agpat1, Q9VYJ4); Glycerol-3-phosphate dehydrogenase [NAD(+)], cytoplasmic (Gpdh, Q9VML0); CDP-diacylglycerol--glycerol-3-phosphate 3-phosphatidyltransferase (PL D, Q9VE36); Phosphatidylglycerophosphatase and protein-tyrosine phosphatase 1 (PTPMT1, Q9VCI6); Probable cardiolipin synthase (CMP-forming) (CLS, Q9VBN4)

Metabolites
CDP-DG(18:1(11Z)/18:3(9Z,12Z,15Z)); CDP-DG(18:3(9Z,12Z,15Z)/18:3(9Z,12Z,15Z)); CL(18:1(11Z)/18:3(9Z,12Z,15Z)/18:3(9Z,12Z,15Z)/18:3(9Z,12Z,15Z)); Coenzyme A; Cytidine monophosphate; Cytidine triphosphate; Dihydroxyacetone phosphate; Glycerol 3-phosphate; Hydrogen Ion; LPA(18:1(11Z)/0:0); NAD; NADH; PA(18:1(11Z)/18:3(9Z,12Z,15Z)); PG(18:1(11Z)/18:3(9Z,12Z,15Z)); PGP(18:1(11Z)/18:3(9Z,12Z,15Z)); Phosphate; Pyrophosphate; Water; alpha-Linolenoyl-CoA; cis-Vaccenoyl-CoA

Description
Cardiolipin (CL) is an important component of the inner mitochondrial membrane where it constitutes about 20% of the total lipid composition. It is essential for the optimal function of numerous enzymes that are involved in mitochondrial energy metabolism (Wikipedia). Cardiolipin biosynthesis occurs mainly in the mitochondria, but there also exists an alternative synthesis route for CDP-diacylglycerol that takes place in the endoplasmic reticulum. This second route may supplement this pathway. All membrane-localized enzymes are coloured dark green in the image. First, dihydroxyacetone phosphate (or glycerone phosphate) from glycolysis is used by the cytosolic enzyme glycerol-3-phosphate dehydrogenase [NAD(+)] to synthesize sn-glycerol 3-phosphate. Second, the mitochondrial outer membrane enzyme glycerol-3-phosphate acyltransferase esterifies an acyl-group to the sn-1 position of sn-glycerol 3-phosphate to form 1-acyl-sn-glycerol 3-phosphate (lysophosphatidic acid or LPA). Third, the enzyme 1-acyl-sn-glycerol-3-phosphate acyltransferase converts LPA into phosphatidic acid (PA or 1,2-diacyl-sn-glycerol 3-phosphate) by esterifying an acyl-group to the sn-2 position of the glycerol backbone. PA is then transferred to the inner mitochondrial membrane to continue cardiolipin synthesis. Fourth, magnesium-dependent phosphatidate cytidylyltransferase catalyzes the conversion of PA into CDP-diacylglycerol. Fifth, CDP-diacylglycerol--glycerol-3-phosphate 3-phosphatidyltransferase synthesizes phosphatidylglycerophosphate (PGP). Sixth, phosphatidylglycerophosphatase and protein-tyrosine phosphatase dephosphorylates PGP to form phosphatidylglycerol (PG). Last, cardiolipin synthase catalyzes the synthesis of cardiolipin by transferring a phosphatidyl group from a second CDP-diacylglycerol to PG. It requires a divalent metal cation cofactor.